A KEGG organism pathway
Organism: Brucella anthropi ATCC 49188 (Prokaryotes > Bacteria > Alphaproteobacteria > Brucella)
Genes are placed on KEGG's reference pathway by orthology. The organism may not use every step.

Genes
Oant_1703: Penicillin amidase [K01442; EC 3.5.1.24]

This pathway is Secondary bile acid biosynthesis - Brucella anthropi ATCC 49188.
KEGG pathway oan00121
Class: Metabolism > Lipid metabolism
